AGORA2 Escherichia coli KTE131: Vitamin B6 metabolism
Organism: Escherichia coli KTE131
15 reactions and 23 genes.

reaction | equation | compartment | EC | gene rule | PMID
Erythrose 4-phosphate dehydrogenase | D-Erythrose 4-phosphate + H2O + NAD+ <=> 4-Phospho-D-erythronate + 2 H+ + NADH | cytosol | 1.2.1.72 | 1169385.3.1476.peg | -
Erythronate 4-phosphate (4per) dehydrogenase | 4-Phospho-D-erythronate + NAD+ <=> H+ + NADH + 2-Oxo-3-hydroxy-4-phosphobutanoate | cytosol | 1.1.1.290 | 1169385.3.2446_3.peg or 1169385.3.2936_4.peg or 1169385.3.3019_4.peg | -
O-Phospho-4-hydroxy-L-threonine:2-oxoglutarate aminotransferase | L-glutamate + 2-Oxo-3-hydroxy-4-phosphobutanoate <=> 2-Oxoglutarate + O-Phospho-4-hydroxy-L-threonine | cytosol | 2.6.1.52 | 1169385.3.973.peg | -
4-Hydroxy-L-threonine synthase | H2O + O-Phospho-4-hydroxy-L-threonine => 4-Hydroxy-L-threonine + phosphate | cytosol | 4.2.3.1 | WP_000781063.1 or WIU_RS22745 | -
NAD-dependent threonine 4-phosphate dehydrogenase | NAD+ + O-Phospho-4-hydroxy-L-threonine <=> 2-Amino-3-oxo-4-phosphonooxybutyrate + H+ + NADH | cytosol | 1.1.1.262 | 1169385.3.757_7.peg or 1169385.3.91_6.peg | -
4-hydroxythreonine-4-phosphate dehydrogenase | 2-Amino-3-oxo-4-phosphonooxybutyrate + H+ => 3-Amino-2-oxopropyl phosphate + CO2 | cytosol | 1.1.1.262 | WIU_RS19400 or WIU_RS22515 or WP_001059578.1 | -
pyridoxine 5-phosphate synthase | 3-Amino-2-oxopropyl phosphate + 1-deoxy-D-xylulose 5-phosphate => 2 H2O + H+ + Pyridoxine 5-phosphate + phosphate | cytosol | 2.6.99.2 | 1169385.3.2687.peg | -
Pyridoxine 5-Phosphate Oxidase | O2 + Pyridoxine 5-phosphate => Hydrogen peroxide + Pyridoxal 5-phosphate | cytosol | 1.4.3.5 | 1169385.3.1655.peg | -
Pyridoxal 5-Phosphate Phosphatase | H2O + Pyridoxal 5-phosphate => phosphate + Pyridoxal | cytosol | 3.1.3.74 | 1169385.3.830_16.peg | -
Pyridoxal Kinase | ATP + Pyridoxal => ADP + H+ + Pyridoxal 5-phosphate | cytosol | 2.7.1.35 | 1169385.3.1653_11.peg or 1169385.3.2560_11.peg | -
pyridoxine 5-phosphate oxidase (anaerboic | NAD+ + Pyridoxine 5-phosphate => H+ + NADH + Pyridoxal 5-phosphate | cytosol | 1.4.3.5 | - | -
4-(phosphonooxy)threonine:NAD oxidoreductase | NAD+ + O-Phospho-4-hydroxy-L-threonine <=> 3-Amino-2-oxopropyl phosphate + CO2 + NADH | cytosol | - | WP_001059578.1 or WIU_RS22515 or WIU_RS19400 | -
Pyridoxamine Kinase | ATP + Pyridoxamine => ADP + H+ + Pyridoxamine 5-phosphate | cytosol | 2.7.1.35 | (WP_001296097.1 or WIU_RS15205 or WIU_RS10885) or (WIU_RS22750 or WP_000241654.1) | -
Pyridoxamine 5-Phosphate Oxidase | H2O + O2 + Pyridoxamine 5-phosphate => Hydrogen peroxide + Ammonium + Pyridoxal 5-phosphate | cytosol | 1.4.3.5 | WIU_RS15195 | -
Pyridoxine Kinase | ATP + Pyridoxine => ADP + H+ + Pyridoxine 5-phosphate | cytosol | 2.7.1.35 | (WIU_RS10885 or WP_001296097.1 or WIU_RS15205) or (WIU_RS22750 or WP_000241654.1) | -

Genes: WP_000781063.1, WIU_RS22745, WIU_RS19400, WIU_RS22515, WP_001059578.1, 1169385.3.1476.peg, 1169385.3.973.peg, 1169385.3.1655.peg, 1169385.3.2687.peg, 1169385.3.2446_3.peg, 1169385.3.2936_4.peg, 1169385.3.3019_4.peg, 1169385.3.757_7.peg, 1169385.3.91_6.peg, WIU_RS15195, WP_001296097.1, WIU_RS15205, WIU_RS10885, WIU_RS22750, WP_000241654.1, 1169385.3.1653_11.peg, 1169385.3.2560_11.peg, 1169385.3.830_16.peg